Xenobiotics metabolism in Cutibacterium acnes HL063PA1
Subsystem of AGORA2 Cutibacterium acnes HL063PA1, a genome-scale metabolic model of Cutibacterium acnes HL063PA1, version 2.01. It holds 30 reactions and 25 genes.

- Aldophosphamide + H+ + NADH <-> Alcophosphamide + NAD+ in the cytosol. alcophosphamide:NAD+ oxidoreductase, encoded by HMPREF9611_RS10725 or WP_002516672.1 or HMPREF9611_RS02330 or HMPREF9611_RS06390 or WP_002515577.1 or HMPREF9611_RS08860.
- cis-1,2-Dihydroxy-1,2-dihydro-8-methylnaphthalene + NAD+ <-> 1,2-Dihydroxy-8-methylnaphthalene + H+ + NADH in the cytosol. cis-1,2-dihydronaphthalene-1,2-diol:NAD+ 1,2-oxidoreductase, encoded by WP_002516954.1.
- Acetyl-CoA + Chloramphenicol <-> Chloramphenicol 3-acetate + CoA in the cytosol. Acetyl-CoA:chloramphenicol O3-acetyltransferase, encoded by HMPREF9611_RS01615.
- cis-1,2-Dihydroxy-1,2-dihydro-7-hydroxymethylnaphthalene + NAD+ <-> 1,2-Dihydroxy-7-hydroxymethylnaphthalene + H+ + NADH in the cytosol. cis-1,2-dihydronaphthalene-1,2-diol:NAD+ 1,2-oxidoreductase, encoded by WP_002516954.1.
- cis-1,2-Dihydronaphthalene-1,2-diol + NAD+ <-> Naphthalene-1,2-Diol + H+ + NADH in the cytosol. cis-1,2-dihydronaphthalene-1,2-diol:NAD+ 1,2-oxidoreductase, encoded by WP_002516954.1.
- cis-3-Chloro-2-propene-1-ol + NAD+ <-> cis-3-Chloroallyl aldehyde + H+ + NADH in the cytosol. cis-3-Chloro-2-propene-1-ol:NAD+ oxidoreductase, encoded by HMPREF9611_RS06390 or HMPREF9611_RS02330 or WP_002516672.1 or HMPREF9611_RS10725 or HMPREF9611_RS08860 or WP_002515577.1.
- Cyclopropylmelamine + H2O + H+ <-> N-Cyclopropylammeline + Ammonium in the cytosol. Cyromazine hydrolase, encoded by HMPREF9611_RS06060.
- N-Cyclopropylammeline + H2O + H+ <-> N-Cyclopropylammelide + Ammonium in the cytosol. N-Cyclopropylammeline Hydrolase, encoded by HMPREF9611_RS06060.
- N-Cyclopropylammelide + H2O + H+ <-> Cyanuric acid + Cyclopropylamine in the cytosol. N-Cyclopropylammelide Hydrolase, encoded by HMPREF9611_RS06060.
- Dichloromethane + H2O <-> 2 Hydrochloric Acid + formaldehyde in the cytosol. Dichloromethane chloride-lyase (chloride-hydrolysing), encoded by HMPREF9611_RS08035.
- 5-Deoxy-5-fluorocytidine + H2O + H+ <-> 5-Deoxy-5-fluorouridine + Ammonium in the cytosol. 5-deoxy-5-fluorocytidine aminohydrolase, encoded by HMPREF9611_RS00615.
- 2,6-Dioxo-6-phenylhexanoate + NADP+ <-> 2,6-Dioxo-6-phenylhexa-3-enoate + H+ + NADPH in the cytosol. 2,6-dioxo-6-phenylhexanoate:NADP+ delta2-oxidoreductase, encoded by HMPREF9611_RS01675.
- 5-Fluorouracil + H+ + 5-Phospho-alpha-D-ribose 1-diphosphate <-> 5-Fluorouridine monophosphate + Diphosphate in the cytosol. 5-fluorouridine monophosphate:diphosphate phospho-alpha-D-ribosyl-transferase, encoded by HMPREF9611_RS06170 or WP_002515373.1 or WP_002519427.1.
- ATP + Guanidinoethyl methyl phosphate <-> ADP + H+ + N-Phosphoguanidinoethyl methyl phosphate in the cytosol. ATP:guanidinoethyyl-methyl-phosphate phosphotransferase, encoded by HMPREF9611_RS07330.
- 3-Hydroxyaminophenol <-> Aminohydroquinone in the cytosol. 3-(hydroxyamino)phenol hydroxymutase, encoded by WP_002515787.1.
- Chloral Hydrate + H+ + NADH -> Trichloroethanol + H2O + NAD+ in the cytosol. Trichloroethanol:NAD+ Oxidoreductase (EC 1.1.1.1), encoded by HMPREF9611_RS08860 or WP_002515577.1 or HMPREF9611_RS02330 or HMPREF9611_RS06390 or WP_002516672.1 or HMPREF9611_RS10725. KEGG R07105.
- 2-Hydroxy-6-oxo-(2-aminophenyl)-hexa-2,4-dienoate + H2O <-> anthranilate + H+ + 2-Oxopent-4-enoate in the cytosol. 2-Hydroxy-6-oxo-(2-aminophenyl)-hexa-2,4-dienoate benzoylhydrolase, encoded by HMPREF9611_RS06985.
- 2-Hydroxy-6-oxo-6-(2-carboxyphenyl)-hexa-2,4-dienoate + H2O <-> H+ + 2-Oxopent-4-enoate + Phthalate in the cytosol. 2-Hydroxy-6-oxo-6-(2-carboxyphenyl)-hexa-2,4-dienoate hydrolase, encoded by HMPREF9611_RS06985.
- 2-Hydroxy-6-oxo-octa-2,4-dienoate + H2O <-> H+ + 2-Oxopent-4-enoate + Propionate in the cytosol. 2-Hydroxy-6-oxo-octa-2,4-dienoate acylhydrolase, encoded by HMPREF9611_RS06985.
- 4-Hydroxy-5-phenyltetrahydro-1,3-oxazin-2-one + NAD+ <-> 5-Phenyl-1,3-oxazinane-2,4-dione + H+ + NADH in the cytosol. 4-hydroxy-5-phenyltetrahydro-1,3-oxazin-2-one:NAD+ oxidoreductase, encoded by HMPREF9611_RS08860 or WP_002515577.1 or HMPREF9611_RS02330 or HMPREF9611_RS06390 or WP_002516672.1 or HMPREF9611_RS10725.
- 4-Isopropenyl-2-ketocyclohexane-1-carboxyl-CoA + H2O <-> 3-Isopropenylpimelyl-CoA + H+ in the cytosol. 4-Isopropenyl-2-oxy-cyclohexanecarboxyl-CoA Hydrolase, encoded by HMPREF9611_RS06985.
- ATP + Deoxy-5-methylcytidylate <-> 5-Methyldeoxycytidine diphosphate + ADP in the cytosol. ATP:5-methyldeoxycytidine-5-phosphate phosphotransferase, encoded by WP_002519292.1.
- 6-Ketoxycyclohex-1-ene-1-carboxyl-CoA + 2 H2O <-> 3-Hydroxypimelyl-CoA + H+ in the cytosol. 6-oxocyclohex-1-ene-1-carbonyl-CoA hydrolase (decyclizing), encoded by HMPREF9611_RS06985.
- 6-Oxo-2-hydroxy-7-(4-chlorophenyl)-3,8,8-trichloroocta-2E,4E,7E- trienoate + H2O <-> 2-(4-Chlorophenyl)-3,3-dichloropropenoate + H+ + 2-Hydroxy-3-chloropenta-2,4-dienoate in the cytosol. 6-Oxo-2-hydroxy-7-(4-chlorophenyl)-3,8,8-trichloroocta-2E,4E,7E-trienoate hydrolase, encoded by HMPREF9611_RS06985.
- H2O + Pentanamide <-> Valeric Acid + Ammonium in the cytosol. Pentanamide amidohydrolase, encoded by WP_002517224.1 or WP_002517154.1.
- 2-Phenyl-1,3-propanediol monocarbamate + NAD+ <-> 3-Carbamoyl-2-phenylpropionaldehyde + H+ + NADH in the cytosol. 2-phenyl-1,3-propanediol monocarbamate:NAD+ oxidoreductase, encoded by HMPREF9611_RS06390 or HMPREF9611_RS02330 or HMPREF9611_RS10725 or WP_002516672.1 or HMPREF9611_RS08860 or WP_002515577.1.
- Styrene oxide <-> phenylacetaldehyde in the cytosol. Styrene-oxide isomerase, encoded by WP_002515075.1.
- NAD+ + trans-3-Chloro-2-propene-1-ol <-> H+ + NADH + trans-3-Chloroallyl aldehyde in the cytosol. trans-3-Chloro-2-propene-1-ol:NAD+ oxidoreductase, encoded by WP_002516672.1 or HMPREF9611_RS10725 or HMPREF9611_RS02330 or HMPREF9611_RS06390 or WP_002515577.1 or HMPREF9611_RS08860.
- 6-Thioinosine 5-monophosphate + H2O + NAD+ <-> 6-Thioxanthine 5-monophosphate + H+ + NADH in the cytosol. 6-thioinosine 5-monophosphate:NAD+ oxidoreductase, encoded by WP_002516050.1.
- ATP + Viomycin <-> ADP + H+ + O-Phosphoviomycin in the cytosol. ATP:viomycin O-phosphotransferase, encoded by WP_002516137.1 or WP_002534363.1.